# Biotin metabolism - Streptomyces sp. JL1001
KEGG pathway stpj00780
Organism: Streptomyces sp. JL1001 (Prokaryotes > Bacteria > Actinomycetota > Streptomyces)
Derived from the reference map by orthology, which does not show that the pathway is active here.
Only part of this genome's gene assignments is listed here.
Class: Metabolism > Metabolism of cofactors and vitamins

## Reactions
* Malonyl-[acp] methyl ester => 3-Ketoglutaryl-[acp] methyl ester. Malonyl-[acp] methyl ester + Malonyl-[acyl-carrier protein] <=> 3-Ketoglutaryl-[acp] methyl ester + CO2 + Acyl-carrier protein (R10115, EC 2.3.1.179). Catalysed by 3-oxoacyl-[acyl-carrier-protein] synthase II: fabF (R1Y80_10155).
* Glutaryl-[acp] methyl ester => 3-Ketopimeloyl-[acp] methyl ester. Glutaryl-[acp] methyl ester + Malonyl-[acyl-carrier protein] <=> 3-Ketopimeloyl-[acp] methyl ester + CO2 + Acyl-carrier protein (R10119, EC 2.3.1.179). Catalysed by 3-oxoacyl-[acyl-carrier-protein] synthase II: fabF.
* 7,8-Diaminononanoate => Dethiobiotin. ATP + 7,8-Diaminononanoate + CO2 <=> ADP + Orthophosphate + Dethiobiotin (R03182, EC 6.3.3.3). Catalysed by dethiobiotin synthetase: bioD (R1Y80_03690).
* Dethiobiotin => Biotin. Dethiobiotin + Sulfur donor + 2 S-Adenosyl-L-methionine + 2 e- + 2 H+ <=> Biotin + 2 L-Methionine + 2 5'-Deoxyadenosine (R01078, EC 2.8.1.6). Catalysed by biotin synthase: bioB (R1Y80_03680).
* 8-Amino-7-(carboxyamino)nonanoate => Dethiobiotin. 8-Amino-7-(carboxyamino)nonanoate + ATP <=> Dethiobiotin + ADP + Orthophosphate (R12934, EC 6.3.3.3). Catalysed by dethiobiotin synthetase: bioD.
